BiGGr 562_34018: Transport
Organism: Escherichia coli (genome 562.34018)
132 reactions and 107 genes.
The model file names no subsystems; reactions are grouped by the subsystem or pathway that their identifiers have in BiGG, VMH, KEGG or MetaCyc, so a group may be only a fragment of its pathway.

- N-Acetylmuramate [extracellular space] -> N-Acetylmuramate [periplasm]. N-acetylmuramate transport via diffusion (extracellular to periplasm), encoded by NCNIDKKO_01843 or NCNIDKKO_02590 or NCNIDKKO_03262 or NCNIDKKO_04334.
- N-Acetylmuramate [periplasm] + phosphonatoenolpyruvate [cytosol] -> N-acetyl-beta-muramate 6-phosphate [cytosol] + pyruvate [cytosol]. N-acetylmuramate transport via PEP:Pyr PTS (periplasm), encoded by NCNIDKKO_04566 and NCNIDKKO_04565 and NCNIDKKO_04564 and NCNIDKKO_04576.
- nitrate [periplasm] + ubiquinol-8 [cytosol] -> H2O [periplasm] + nitrite [periplasm] + ubiquinone-8 [cytosol]. Nitrate reductase (Ubiquinol-8), encoded by NCNIDKKO_04322 and NCNIDKKO_04319 and NCNIDKKO_04321 and NCNIDKKO_04323 and NCNIDKKO_04320.
- 2 hydron [periplasm] + 3 menaquinol-8 [cytosol] + nitrite [periplasm] -> 2 H2O [periplasm] + 3 menaquinone-8 [cytosol] + ammonium [periplasm]. Nitrite Reductase (Menaquinole-8, periplasm), encoded by NCNIDKKO_05456 and NCNIDKKO_05455 and NCNIDKKO_05454 and NCNIDKKO_05452.
- Periplasmic protein disulfide isomerase I (reduced) [periplasm] + menaquinone-8 [cytosol] -> Periplasmic protein disulfide isomerase I (oxidized) [periplasm] + menaquinol-8 [cytosol]. DsbA protein reoxidation reaction (anaerobic), encoded by NCNIDKKO_03058 and NCNIDKKO_05732.
- 2 hydron [cytosol] + menaquinol-8 [cytosol] + nitrate [cytosol] -> H2O [cytosol] + 2 hydron [periplasm] + menaquinone-8 [cytosol] + nitrite [cytosol]. Nitrate reductase (Menaquinol-8) (periplasm), encoded by (NCNIDKKO_03340 and NCNIDKKO_03341 and NCNIDKKO_03339 and NCNIDKKO_03338) or (NCNIDKKO_03114 and NCNIDKKO_03117 and NCNIDKKO_03116 and NCNIDKKO_03115).
- hydron [periplasm] + thymidine [periplasm] <-> hydron [cytosol] + thymidine [cytosol]. thymidine transport in via proton symport (periplasm), encoded by NCNIDKKO_04552.
- adenosine [periplasm] + hydron [periplasm] <-> adenosine [cytosol] + hydron [cytosol]. adenosine transport in via proton symport (periplasm), encoded by NCNIDKKO_04552.
- cytidine [periplasm] + hydron [periplasm] <-> cytidine [cytosol] + hydron [cytosol]. cytidine transport in via proton symport (periplasm), encoded by NCNIDKKO_04552.
- 2 hydron [cytosol] + nitrate [cytosol] + ubiquinol-8 [cytosol] -> H2O [cytosol] + 2 hydron [periplasm] + nitrite [cytosol] + ubiquinone-8 [cytosol]. Nitrate reductase (Ubiquinol-8) (periplasm), encoded by (NCNIDKKO_03340 and NCNIDKKO_03341 and NCNIDKKO_03339 and NCNIDKKO_03338) or (NCNIDKKO_03114 and NCNIDKKO_03117 and NCNIDKKO_03116 and NCNIDKKO_03115).
- Coprogen [extracellular space] + hydron [periplasm] -> Coprogen [periplasm] + hydron [cytosol]. Coprogen transport via ton system (extracellular), encoded by NCNIDKKO_02917 and NCNIDKKO_03146 and NCNIDKKO_00853 and NCNIDKKO_00852.
- ATP(4-) [cytosol] + Coprogen [periplasm] + H2O [cytosol] -> ADP(3-) [cytosol] + Coprogen [cytosol] + hydron [cytosol] + phosphate [cytosol]. Coprogen transport via ABC system (periplasm), encoded by NCNIDKKO_01714 and NCNIDKKO_01718 and NCNIDKKO_01715.
- Fe(III)dicitrate [extracellular space] + hydron [periplasm] -> Fe(III)dicitrate [periplasm] + hydron [cytosol]. Ferric-dicitrate transport via ton system (extracellular), encoded by NCNIDKKO_03146 and NCNIDKKO_00853 and NCNIDKKO_00852 and NCNIDKKO_01363.
- ATP(4-) [cytosol] + Fe(III)dicitrate [periplasm] + H2O [cytosol] -> ADP(3-) [cytosol] + 2 citrate(3-) [cytosol] + iron(3+) [cytosol] + hydron [cytosol] + phosphate [cytosol]. Iron transport from ferric-dicitrate via ABC system (periplasm), encoded by NCNIDKKO_01355 and NCNIDKKO_01356 and NCNIDKKO_01359 and NCNIDKKO_01361.
- Fe-enterobactin [extracellular space] + hydron [periplasm] -> Fe-enterobactin [periplasm] + hydron [cytosol]. Fe-enterobactin transport via ton system (extracellular), encoded by NCNIDKKO_02197 and NCNIDKKO_03146 and NCNIDKKO_00853 and NCNIDKKO_00852.
- ATP(4-) [cytosol] + Fe-enterobactin [periplasm] + H2O [cytosol] -> ADP(3-) [cytosol] + Fe-enterobactin [cytosol] + hydron [cytosol] + phosphate [cytosol]. Fe-enterobactin transport via ABC system (periplasm), encoded by NCNIDKKO_02204 and NCNIDKKO_02208 and NCNIDKKO_02206 and NCNIDKKO_02203.
- Ferroxamine minus Fe(3) [periplasm] + hydron [periplasm] -> Ferroxamine minus Fe(3) [extracellular space] + hydron [cytosol]. Ferroxamine (minus Fe3) secretion (to extracellular), no gene assigned.
- Fe(III)hydoxamate, unloaded [periplasm] + hydron [periplasm] -> Fe(III)hydoxamate, unloaded [extracellular space] + hydron [cytosol]. Fe(III)hydroxamate unloaded secretion (extracellular), no gene assigned.
- Ferroxamine minus Fe(3) [cytosol] + hydron [periplasm] -> Ferroxamine minus Fe(3) [periplasm] + hydron [cytosol]. Ferroxamine (minus Fe3) secretion (to periplasm), no gene assigned.
- Ferrichrome minus Fe(III) [cytosol] + hydron [periplasm] -> Ferrichrome minus Fe(III) [periplasm] + hydron [cytosol]. Ferrichrome (minus Fe) secretion (to periplasm), no gene assigned.
- Ferrichrome minus Fe(III) [periplasm] + hydron [periplasm] -> Ferrichrome minus Fe(III) [extracellular space] + hydron [cytosol]. Ferrichrome (minus Fe) secretion (to extracellular), no gene assigned.
- 2 hydron [periplasm] + nitrite [periplasm] + 3 ubiquinol-8 [cytosol] -> 2 H2O [periplasm] + ammonium [periplasm] + 3 ubiquinone-8 [cytosol]. Nitrite Reductase (Ubiquinole-8, periplasm), encoded by NCNIDKKO_05456 and NCNIDKKO_05455 and NCNIDKKO_05454 and NCNIDKKO_05452.
- N-Acetyl-D-glucosamine(anhydrous)N-Acetylmuramyl-tripeptide [periplasm] + hydron [periplasm] -> N-Acetyl-D-glucosamine(anhydrous)N-Acetylmuramyl-tripeptide [cytosol] + hydron [cytosol]. GlcNAc-anhMurNAc tripeptide transport in via proton symport (periplasm), encoded by NCNIDKKO_02039.
- N-Acetyl-D-glucosamine(anhydrous)N-Acetylmuramyl-tetrapeptide [periplasm] + hydron [periplasm] -> N-Acetyl-D-glucosamine(anhydrous)N-Acetylmuramyl-tetrapeptide [cytosol] + hydron [cytosol]. GlcNAc-anhMurNAc tetrapeptide transport in via proton symport (periplasm), encoded by NCNIDKKO_02039.
- N-Acetyl-D-glucosamine(anhydrous)N-Acetylmuramic acid [periplasm] + hydron [periplasm] -> N-Acetyl-D-glucosamine(anhydrous)N-Acetylmuramic acid [cytosol] + hydron [cytosol]. GlcNAc-anhMurNAc transport in via proton symport (periplasm), encoded by NCNIDKKO_02039.
- Coprogen unloaded (no Fe(III)) [cytosol] + hydron [periplasm] -> Coprogen unloaded (no Fe(III)) [periplasm] + hydron [cytosol]. Coprogen unloaded secretion, no gene assigned.
- Coprogen unloaded (no Fe(III)) [periplasm] + hydron [periplasm] -> Coprogen unloaded (no Fe(III)) [extracellular space] + hydron [cytosol]. Coprogen unloaded secretion (extracellular), no gene assigned.
- Ferrichrome [extracellular space] + hydron [periplasm] -> Ferrichrome [periplasm] + hydron [cytosol]. Ferrichrome transport via ton system (extracellular), encoded by NCNIDKKO_03146 and NCNIDKKO_00853 and NCNIDKKO_00852 and NCNIDKKO_01713.
- ATP(4-) [cytosol] + Ferrichrome [periplasm] + H2O [cytosol] -> ADP(3-) [cytosol] + Ferrichrome [cytosol] + hydron [cytosol] + phosphate [cytosol]. Ferrichrome transport via ABC system (periplasm), encoded by NCNIDKKO_01718 and NCNIDKKO_01715 and NCNIDKKO_01714.
- Aerobactin [extracellular space] + hydron [periplasm] -> Aerobactin [periplasm] + hydron [cytosol]. Aerobactin transport via ton system (extracellular), no gene assigned.
- Aerobactin [periplasm] + ATP(4-) [cytosol] + H2O [cytosol] -> ADP(3-) [cytosol] + Aerobactin [cytosol] + hydron [cytosol] + phosphate [cytosol]. Aerobactin transport via ABC system (periplasm), encoded by NCNIDKKO_01714 and NCNIDKKO_01718 and NCNIDKKO_01715.
- Fe(III)hydroxamate [extracellular space] + hydron [periplasm] -> Fe(III)hydroxamate [periplasm] + hydron [cytosol]. Fe(III)hydroxamine transport via ton system (extracellular), encoded by NCNIDKKO_03146 and NCNIDKKO_00853 and NCNIDKKO_00852 and NCNIDKKO_01713.
- ATP(4-) [cytosol] + Fe(III)hydroxamate [periplasm] + H2O [cytosol] -> ADP(3-) [cytosol] + Fe(III)hydroxamate [cytosol] + hydron [cytosol] + phosphate [cytosol]. Ferric-dicitrate transport via ABC system (periplasm), encoded by NCNIDKKO_01714 and NCNIDKKO_01715 and NCNIDKKO_01718.
- Fe(III)hydoxamate, unloaded [cytosol] + hydron [periplasm] -> Fe(III)hydoxamate, unloaded [periplasm] + hydron [cytosol]. Fe(III)hydroxamate unloaded secretion, no gene assigned.
- Ferric 2,3-dihydroxybenzoylserine [extracellular space] + hydron [periplasm] -> Ferric 2,3-dihydroxybenzoylserine [periplasm] + hydron [cytosol]. Ferric 2,3-dihydroxybenzoylserine transport via ton system (extracellular), encoded by (NCNIDKKO_03146 and NCNIDKKO_00853 and NCNIDKKO_00852 and NCNIDKKO_02441) or (NCNIDKKO_03146 and NCNIDKKO_00853 and NCNIDKKO_00852 and NCNIDKKO_04259).
- Generic ferrioxamine-Fe-III [extracellular space] + hydron [periplasm] -> Generic ferrioxamine-Fe-III [periplasm] + hydron [cytosol]. Ferroxamine transport via ton system (extracellular), encoded by NCNIDKKO_01713 and NCNIDKKO_03146 and NCNIDKKO_00853 and NCNIDKKO_00852.
- ATP(4-) [cytosol] + Generic ferrioxamine-Fe-III [periplasm] + H2O [cytosol] -> ADP(3-) [cytosol] + Generic ferrioxamine-Fe-III [cytosol] + hydron [cytosol] + phosphate [cytosol]. Ferroxamine transport via ABC system (periplasm), encoded by NCNIDKKO_01715 and NCNIDKKO_01718 and NCNIDKKO_01714.
- 2,3-diaminopropionate [periplasm] + hydron [periplasm] -> 2,3-diaminopropionate [cytosol] + hydron [cytosol]. 2,3-diaminopropionate transport in via proton symport, no gene assigned.
- Fusidic acid [periplasm] + hydron [periplasm] -> Fusidic acid [extracellular space] + hydron [cytosol]. Fusidic acid transport via TolC system, encoded by (NCNIDKKO_02087 and NCNIDKKO_00800 and NCNIDKKO_02086) or (NCNIDKKO_02087 and NCNIDKKO_00800 and NCNIDKKO_04619).
- Fusidic acid [extracellular space] <-> Fusidic acid [periplasm]. Fusidic acid transport via diffusion (extracellular to periplasm), encoded by NCNIDKKO_04334 or NCNIDKKO_02590 or NCNIDKKO_03262 or NCNIDKKO_01843.
- hydron [periplasm] + 3H-indole [periplasm] -> hydron [cytosol] + 3H-indole [cytosol]. Indole transport via proton symport, irreversible (periplasm), encoded by NCNIDKKO_00661.
- hydron [periplasm] + 1-O-methyl-Beta-D-glucuronate [periplasm] -> hydron [cytosol] + 1-O-methyl-Beta-D-glucuronate [cytosol]. 1-O-methyl-Beta-D-glucuronate transport via proton symport (periplasm), encoded by NCNIDKKO_03471.
- menaquinol-8 [cytosol] + nitrate [periplasm] -> H2O [periplasm] + menaquinone-8 [cytosol] + nitrite [periplasm]. Nitrate reductase (Menaquinol-8) (periplasm), encoded by NCNIDKKO_04323 and NCNIDKKO_04320 and NCNIDKKO_04319.
- L-ascorbic acid [periplasm] + phosphonatoenolpyruvate [cytosol] -> L-ascorbate-6-phosphate [cytosol] + pyruvate [cytosol]. L-ascorbate transport via PEP:Pyr PTS (periplasm), encoded by NCNIDKKO_01242 and NCNIDKKO_01240 and NCNIDKKO_04564 and NCNIDKKO_04565 and NCNIDKKO_01241.
- Maltotriose [extracellular space] -> Maltotriose [periplasm]. Maltotriose transport via diffusion (extracellular to periplasm) irreversible, encoded by NCNIDKKO_05513.
- ATP(4-) [cytosol] + H2O [cytosol] + Maltotriose [periplasm] -> ADP(3-) [cytosol] + hydron [cytosol] + Maltotriose [cytosol] + phosphate [cytosol]. Maltotriose transport via ABC system (periplasm), encoded by NCNIDKKO_05516 and NCNIDKKO_05514 and NCNIDKKO_05518 and NCNIDKKO_05519.
- Maltotetraose [extracellular space] -> Maltotetraose [periplasm]. MaltotetraoseMaltotriose transport via diffusion (extracellular to periplasm) irreversible, encoded by NCNIDKKO_05513.
- ATP(4-) [cytosol] + H2O [cytosol] + Maltotetraose [periplasm] -> ADP(3-) [cytosol] + hydron [cytosol] + Maltotetraose [cytosol] + phosphate [cytosol]. Maltotetraose transport via ABC system (periplasm), encoded by NCNIDKKO_05518 and NCNIDKKO_05519 and NCNIDKKO_05516 and NCNIDKKO_05514.
- Maltopentaose [extracellular space] -> Maltopentaose [periplasm]. MaltopentaoseMaltotriose transport via diffusion (extracellular to periplasm) irreversible, encoded by NCNIDKKO_05513.
- ATP(4-) [cytosol] + H2O [cytosol] + Maltopentaose [periplasm] -> ADP(3-) [cytosol] + hydron [cytosol] + Maltopentaose [cytosol] + phosphate [cytosol]. Maltopentaose transport via ABC system (periplasm), encoded by NCNIDKKO_05514 and NCNIDKKO_05519 and NCNIDKKO_05518 and NCNIDKKO_05516.
- Thiosulfate [extracellular space] <-> Thiosulfate [periplasm]. Thiosulfate transport via diffusion (extracellular to periplasm), encoded by NCNIDKKO_01843 or NCNIDKKO_02590 or NCNIDKKO_03262 or NCNIDKKO_04334.
- ATP(4-) [cytosol] + H2O [cytosol] + Thiosulfate [periplasm] -> ADP(3-) [cytosol] + hydron [cytosol] + phosphate [cytosol] + Thiosulfate [cytosol]. Thiosulfate transport via ABC system (periplasm), encoded by (NCNIDKKO_04571 and NCNIDKKO_04570 and NCNIDKKO_04572 and NCNIDKKO_05660) or (NCNIDKKO_04570 and NCNIDKKO_04573 and NCNIDKKO_04572 and NCNIDKKO_04571).
- ATP(4-) [cytosol] + H2O [cytosol] + Cold adapted KDO(2)-lipid (A) [cytosol] -> ADP(3-) [cytosol] + hydron [cytosol] + Cold adapted KDO(2)-lipid (A) [periplasm] + phosphate [cytosol]. Lipid (cold) A transport via ABC system (periplasm), encoded by NCNIDKKO_02573.
- ATP(4-) [cytosol] + H2O [cytosol] + Cold adapted KDO(2)-lipid (A) [periplasm] -> ADP(3-) [cytosol] + hydron [cytosol] + Cold adapted KDO(2)-lipid (A) [extracellular space] + phosphate [cytosol]. Cold lipid A transport via ABC system (periplasm to extracellular), encoded by NCNIDKKO_01327 and NCNIDKKO_01326 and NCNIDKKO_00618 and NCNIDKKO_00616 and NCNIDKKO_00617 and NCNIDKKO_01600 and NCNIDKKO_02261.
- D-Methionine [extracellular space] <-> D-Methionine [periplasm]. D-methionine transport via diffusion (extracellular to periplasm), encoded by NCNIDKKO_01843 or NCNIDKKO_02590 or NCNIDKKO_03262 or NCNIDKKO_04334.
- ATP(4-) [cytosol] + H2O [cytosol] + D-Methionine [periplasm] -> ADP(3-) [cytosol] + hydron [cytosol] + D-Methionine [cytosol] + phosphate [cytosol]. D-methionine transport via ABC system (periplasm), encoded by NCNIDKKO_01768 and NCNIDKKO_01769 and NCNIDKKO_01767.
- 1,4-alpha-D-glucan [extracellular space] -> 1,4-alpha-D-glucan [periplasm]. 1,4-alpha-D-glucan transport via diffusion (extracellular to periplasm) irreversible, encoded by NCNIDKKO_05513.
- 1,4-alpha-D-glucan [periplasm] + ATP(4-) [cytosol] + H2O [cytosol] -> 1,4-alpha-D-glucan [cytosol] + ADP(3-) [cytosol] + hydron [cytosol] + phosphate [cytosol]. 1,4-alpha-D-glucan transport via ABC system (periplasm), encoded by NCNIDKKO_05519 and NCNIDKKO_05516 and NCNIDKKO_05514 and NCNIDKKO_05518.
- L-alanine-D-glutamate-meso-2,6-diaminoheptanedioate-D-alanine [extracellular space] <-> L-alanine-D-glutamate-meso-2,6-diaminoheptanedioate-D-alanine [periplasm]. LalaDgluMdapDala (pentapeptide) transport via diffusion (extracellular to periplasm), encoded by NCNIDKKO_01843 or NCNIDKKO_02590 or NCNIDKKO_03262 or NCNIDKKO_04334.
- L-alanine-D-glutamate-meso-2,6-diaminoheptanedioate-D-alanine [periplasm] + ATP(4-) [cytosol] + H2O [cytosol] -> L-alanine-D-glutamate-meso-2,6-diaminoheptanedioate-D-alanine [cytosol] + ADP(3-) [cytosol] + hydron [cytosol] + phosphate [cytosol]. Tetrapeptide (LalaDgluMdapDala) transport via ABC system (periplasm), encoded by (NCNIDKKO_03135 and NCNIDKKO_03139 and NCNIDKKO_03136 and NCNIDKKO_03137 and NCNIDKKO_03138) or (NCNIDKKO_04289 and NCNIDKKO_04293 and NCNIDKKO_04290 and NCNIDKKO_04292).
- L-alanine-D-glutamate-meso-2,6-diaminoheptanedioate [extracellular space] <-> L-alanine-D-glutamate-meso-2,6-diaminoheptanedioate [periplasm]. LalaDgluMdap (tripeptide) transport via diffusion (extracellular to periplasm), encoded by NCNIDKKO_01843 or NCNIDKKO_02590 or NCNIDKKO_03262 or NCNIDKKO_04334.
- L-alanine-D-glutamate-meso-2,6-diaminoheptanedioate [periplasm] + ATP(4-) [cytosol] + H2O [cytosol] -> L-alanine-D-glutamate-meso-2,6-diaminoheptanedioate [cytosol] + ADP(3-) [cytosol] + hydron [cytosol] + phosphate [cytosol]. Tripeptide (LalaDgluMdap) transport via ABC system (periplasm), encoded by (NCNIDKKO_03137 and NCNIDKKO_03139 and NCNIDKKO_03136 and NCNIDKKO_03241 and NCNIDKKO_03138) or (NCNIDKKO_04289 and NCNIDKKO_04293 and NCNIDKKO_04290 and NCNIDKKO_04292) or (NCNIDKKO_03137 and NCNIDKKO_03139 and NCNIDKKO_03138 and NCNIDKKO_03136 and NCNIDKKO_03135).
- N-Acetyl-D-glucosamine(anhydrous)N-Acetylmuramic acid [extracellular space] <-> N-Acetyl-D-glucosamine(anhydrous)N-Acetylmuramic acid [periplasm]. GlcNAc-anhMurNAc transport via diffusion (extracellular to periplasm), encoded by NCNIDKKO_01843 or NCNIDKKO_02590 or NCNIDKKO_03262 or NCNIDKKO_04334.
- Undecaprenyl phosphate-4-amino-4-deoxy-L-arabinose [cytosol] -> Undecaprenyl phosphate-4-amino-4-deoxy-L-arabinose [periplasm]. Transport (cytoplasm to periplasm), encoded by NCNIDKKO_04389 and NCNIDKKO_04388.
- 2-Acyl-sn-glycero-3-phosphoethanolamine (n-C12:0) [periplasm] -> 2-Acyl-sn-glycero-3-phosphoethanolamine (n-C12:0) [cytosol]. 2-Acyl-sn-glycero-3-phosphoethanolamine (n-C12:0) transporter via facilitated diffusion (periplasm), encoded by NCNIDKKO_05068.
- 2-dodecanoyl-sn-glycerol 3-phosphate [periplasm] -> 2-dodecanoyl-sn-glycerol 3-phosphate [cytosol]. 2-Acyl-sn-glycero-3-phosphatidate (n-C12:0) transporter via facilitated diffusion (periplasm), encoded by NCNIDKKO_05068.
- 2-Acyl-sn-glycero-3-phosphoglycerol (n-C18:0) [periplasm] -> 2-Acyl-sn-glycero-3-phosphoglycerol (n-C18:0) [cytosol]. 2-Acyl-sn-glycero-3-phosphoglycerol (n-C18:0) transporter via facilitated diffusion (periplasm), encoded by NCNIDKKO_05068.
- 2-Acyl-sn-glycero-3-phosphoglycerol (n-C14:1) [periplasm] -> 2-Acyl-sn-glycero-3-phosphoglycerol (n-C14:1) [cytosol]. 2-Acyl-sn-glycero-3-phosphoglycerol (n-C14:1) transporter via facilitated diffusion (periplasm), encoded by NCNIDKKO_05068.
- 2-Acyl-sn-glycero-3-phosphoglycerol (n-C16:1) [periplasm] -> 2-Acyl-sn-glycero-3-phosphoglycerol (n-C16:1) [cytosol]. 2-Acyl-sn-glycero-3-phosphoglycerol (n-C16:1) transporter via facilitated diffusion (periplasm), encoded by NCNIDKKO_05068.
- 2-Acyl-sn-glycero-3-phosphoglycerol (n-C18:1) [periplasm] -> 2-Acyl-sn-glycero-3-phosphoglycerol (n-C18:1) [cytosol]. 2-Acyl-sn-glycero-3-phosphoglycerol (n-C18:1) transporter via facilitated diffusion (periplasm), encoded by NCNIDKKO_05068.
- ATP(4-) [cytosol] + H2O [cytosol] + Phosphatidylglycerol (dihexadec-9-enoyl, n-C16:1) [cytosol] -> ADP(3-) [cytosol] + hydron [cytosol] + Phosphatidylglycerol (dihexadec-9-enoyl, n-C16:1) [periplasm] + phosphate [cytosol]. Phosphatidylglycerol transport via ABC system (n-C16:1, periplasm), encoded by NCNIDKKO_02573.
- ATP(4-) [cytosol] + H2O [cytosol] + Phosphatidylglycerophosphate (didodecanoyl, n-C12:0) [cytosol] -> ADP(3-) [cytosol] + hydron [cytosol] + Phosphatidylglycerophosphate (didodecanoyl, n-C12:0) [periplasm] + phosphate [cytosol]. Phosphatidylglycerophosphate transport via ABC system (n-C12:0, periplasm), encoded by NCNIDKKO_02573.
- ATP(4-) [cytosol] + H2O [cytosol] + Phosphatidylglycerophosphate (dihexadec-9-enoyl, n-C16:1) [cytosol] -> ADP(3-) [cytosol] + hydron [cytosol] + Phosphatidylglycerophosphate (dihexadec-9-enoyl, n-C16:1) [periplasm] + phosphate [cytosol]. Phosphatidylglycerophosphate transport via ABC system (n-C16:1, periplasm), encoded by NCNIDKKO_02573.
- ATP(4-) [cytosol] + H2O [cytosol] + Phosphatidylglycerophosphate (dioctadec-11-enoyl, n-C18:1) [cytosol] -> ADP(3-) [cytosol] + hydron [cytosol] + Phosphatidylglycerophosphate (dioctadec-11-enoyl, n-C18:1) [periplasm] + phosphate [cytosol]. Phosphatidylglycerophosphate transport via ABC system (n-C18:1, periplasm), encoded by NCNIDKKO_02573.
- ATP(4-) [cytosol] + H2O [cytosol] + 1,2-didodecanoyl-sn-glycerol 3-phosphate [cytosol] -> ADP(3-) [cytosol] + hydron [cytosol] + 1,2-didodecanoyl-sn-glycerol 3-phosphate [periplasm] + phosphate [cytosol]. Phosphatidate transport via ABC system (n-C12:0, periplasm), encoded by NCNIDKKO_02573.
- ATP(4-) [cytosol] + H2O [cytosol] + 1,2-dioctadec-11-enoyl-sn-glycerol 3-phosphate [cytosol] -> ADP(3-) [cytosol] + hydron [cytosol] + 1,2-dioctadec-11-enoyl-sn-glycerol 3-phosphate [periplasm] + phosphate [cytosol]. Phosphatidate transport via ABC system (n-C18:1, periplasm), encoded by NCNIDKKO_02573.
- 2-Acyl-sn-glycero-3-phosphoglycerol (n-C14:0) [periplasm] -> 2-Acyl-sn-glycero-3-phosphoglycerol (n-C14:0) [cytosol]. 2-Acyl-sn-glycero-3-phosphoglycerol (n-C14:0) transporter via facilitated diffusion (periplasm), encoded by NCNIDKKO_05068.
- 2-Acyl-sn-glycero-3-phosphoglycerol (n-C16:0) [periplasm] -> 2-Acyl-sn-glycero-3-phosphoglycerol (n-C16:0) [cytosol]. 2-Acyl-sn-glycero-3-phosphoglycerol (n-C16:0) transporter via facilitated diffusion (periplasm), encoded by NCNIDKKO_05068.
- ATP(4-) [cytosol] + H2O [cytosol] + Phosphatidylglycerol (dihexadecanoyl, n-C16:0) [cytosol] -> ADP(3-) [cytosol] + hydron [cytosol] + Phosphatidylglycerol (dihexadecanoyl, n-C16:0) [periplasm] + phosphate [cytosol]. Phosphatidylglycerol transport via ABC system (n-C16:0, periplasm), encoded by NCNIDKKO_02573.
- ATP(4-) [cytosol] + H2O [cytosol] + Phosphatidylglycerophosphate (ditetradecanoyl, n-C14:0) [cytosol] -> ADP(3-) [cytosol] + hydron [cytosol] + Phosphatidylglycerophosphate (ditetradecanoyl, n-C14:0) [periplasm] + phosphate [cytosol]. Phosphatidylglycerophosphate transport via ABC system (n-C14:0, periplasm), encoded by NCNIDKKO_02573.
- Maltohexaose [extracellular space] -> Maltohexaose [periplasm]. Maltohexaose transport via diffusion (extracellular to periplasm) irreversible, encoded by NCNIDKKO_05513.
- ATP(4-) [cytosol] + H2O [cytosol] + Maltohexaose [periplasm] -> ADP(3-) [cytosol] + hydron [cytosol] + Maltohexaose [cytosol] + phosphate [cytosol]. Maltohexaose transport via ABC system (periplasm), encoded by NCNIDKKO_05516 and NCNIDKKO_05519 and NCNIDKKO_05518 and NCNIDKKO_05514.
- 2,3-diaminopropionate [extracellular space] <-> 2,3-diaminopropionate [periplasm]. 2,3-diaminopropionate transport via diffusion, encoded by NCNIDKKO_01843 or NCNIDKKO_02590 or NCNIDKKO_03262 or NCNIDKKO_04334.
- 2 undecaprenyldiphospho-N-acetyl-(N-acetylglucosaminyl)muramoyl-L-alanyl-D-gamma-glutamyl-meso-2,6-diaminopimeloyl-D-alanyl-D-alanine(4-) [cytosol] -> 2 hydron [cytosol] + Two linked disacharide pentapeptide murein units (uncrosslinked, middle of chain) [periplasm] + 2 ditrans,polycis-undecaprenyl diphosphate(3-) [cytosol]. Murein polymerizing transglycosylase, encoded by (NCNIDKKO_02877 and NCNIDKKO_01636 and NCNIDKKO_00609) or (NCNIDKKO_00396 and NCNIDKKO_02877 and NCNIDKKO_01636) or (NCNIDKKO_04678 and NCNIDKKO_02877 and NCNIDKKO_01636) or (NCNIDKKO_01712 and NCNIDKKO_02877 and NCNIDKKO_01636).
- Two linked disacharide pentapeptide murein units (uncrosslinked, middle of chain) [periplasm] + undecaprenyldiphospho-N-acetyl-(N-acetylglucosaminyl)muramoyl-L-alanyl-D-gamma-glutamyl-meso-2,6-diaminopimeloyl-D-alanyl-D-alanine(4-) [cytosol] -> hydron [cytosol] + Three linked disacharide pentapeptide murein units (uncrosslinked, middle of chain) [periplasm] + ditrans,polycis-undecaprenyl diphosphate(3-) [cytosol]. Murein polymerizing transglycosylase 2 (three linked units), encoded by (NCNIDKKO_01712 and NCNIDKKO_02877 and NCNIDKKO_01636) or (NCNIDKKO_02877 and NCNIDKKO_01636 and NCNIDKKO_00609) or (NCNIDKKO_00396 and NCNIDKKO_02877 and NCNIDKKO_01636) or (NCNIDKKO_04678 and NCNIDKKO_02877 and NCNIDKKO_01636).
- D-glucopyranose [extracellular space] <-> D-glucopyranose [periplasm]. glucose transport via diffusion (extracellular to periplasm), encoded by NCNIDKKO_01843 or NCNIDKKO_02590 or NCNIDKKO_03262 or NCNIDKKO_04334.
- ATP(4-) [cytosol] + Core oligosaccharide lipid A [cytosol] + H2O [cytosol] -> ADP(3-) [cytosol] + Core oligosaccharide lipid A [periplasm] + hydron [cytosol] + phosphate [cytosol]. Core oligosaccharide lipid A transport via ABC system (periplasm), encoded by NCNIDKKO_02573.
- ATP(4-) [cytosol] + Core oligosaccharide lipid A [periplasm] + H2O [cytosol] -> ADP(3-) [cytosol] + Core oligosaccharide lipid A [extracellular space] + hydron [cytosol] + phosphate [cytosol]. Core oligosaccharide lipid A transport via ABC system (periplasm to extracellular), encoded by NCNIDKKO_02261 and NCNIDKKO_00617 and NCNIDKKO_01327 and NCNIDKKO_00616 and NCNIDKKO_00618 and NCNIDKKO_01600 and NCNIDKKO_01326.
- ATP(4-) [cytosol] + H2O [cytosol] + Phosphatidylethanolamine (ditetradec-7-enoyl, n-C14:1) [cytosol] -> ADP(3-) [cytosol] + hydron [cytosol] + Phosphatidylethanolamine (ditetradec-7-enoyl, n-C14:1) [periplasm] + phosphate [cytosol]. Phosphatidylethanolamine transport via ABC system (n-C14:1, periplasm), encoded by NCNIDKKO_02573.
- ATP(4-) [cytosol] + H2O [cytosol] + Phosphatidylethanolamine (dihexadec-9enoyl, n-C16:1) [cytosol] -> ADP(3-) [cytosol] + hydron [cytosol] + Phosphatidylethanolamine (dihexadec-9enoyl, n-C16:1) [periplasm] + phosphate [cytosol]. Phosphatidylethanolamine transport via ABC system (n-C16:1, periplasm), encoded by NCNIDKKO_02573.
- ATP(4-) [cytosol] + H2O [cytosol] + Phosphatidylglycerol (ditetradecanoyl, n-C14:0) [cytosol] -> ADP(3-) [cytosol] + hydron [cytosol] + Phosphatidylglycerol (ditetradecanoyl, n-C14:0) [periplasm] + phosphate [cytosol]. Phosphatidylglycerol transport via ABC system (n-C14:0, periplasm), encoded by NCNIDKKO_02573.
- ATP(4-) [cytosol] + H2O [cytosol] + Phosphatidylglycerol (ditetradec-7-enoyl, n-C14:1) [cytosol] -> ADP(3-) [cytosol] + hydron [cytosol] + Phosphatidylglycerol (ditetradec-7-enoyl, n-C14:1) [periplasm] + phosphate [cytosol]. Phosphatidylglycerol transport via ABC system (n-C14:1, periplasm), encoded by NCNIDKKO_02573.
- ATP(4-) [cytosol] + H2O [cytosol] + Phosphatidylglycerol (dioctadecanoyl, n-C18:0) [cytosol] -> ADP(3-) [cytosol] + hydron [cytosol] + Phosphatidylglycerol (dioctadecanoyl, n-C18:0) [periplasm] + phosphate [cytosol]. Phosphatidylglycerol transport via ABC system (n-C18:0, periplasm), encoded by NCNIDKKO_02573.
- ATP(4-) [cytosol] + H2O [cytosol] + Phosphatidylglycerol (dioctadec-11-enoyl, n-C18:1) [cytosol] -> ADP(3-) [cytosol] + hydron [cytosol] + Phosphatidylglycerol (dioctadec-11-enoyl, n-C18:1) [periplasm] + phosphate [cytosol]. Phosphatidylglycerol transport via ABC system (n-C18:1, periplasm), encoded by NCNIDKKO_02573.
- ATP(4-) [cytosol] + H2O [cytosol] + Phosphatidylglycerophosphate (ditetradec-7-enoyl, n-C14:1) [cytosol] -> ADP(3-) [cytosol] + hydron [cytosol] + Phosphatidylglycerophosphate (ditetradec-7-enoyl, n-C14:1) [periplasm] + phosphate [cytosol]. Phosphatidylglycerophosphate transport via ABC system (n-C14:1, periplasm), encoded by NCNIDKKO_02573.
- ATP(4-) [cytosol] + H2O [cytosol] + Phosphatidylglycerophosphate (dihexadecanoyl, n-C16:0) [cytosol] -> ADP(3-) [cytosol] + hydron [cytosol] + Phosphatidylglycerophosphate (dihexadecanoyl, n-C16:0) [periplasm] + phosphate [cytosol]. Phosphatidylglycerophosphate transport via ABC system (n-C16:0, periplasm), encoded by NCNIDKKO_02573.
- ATP(4-) [cytosol] + H2O [cytosol] + Phosphatidylglycerophosphate (dioctadecanoyl, n-C18:0) [cytosol] -> ADP(3-) [cytosol] + hydron [cytosol] + Phosphatidylglycerophosphate (dioctadecanoyl, n-C18:0) [periplasm] + phosphate [cytosol]. Phosphatidylglycerophosphate transport via ABC system (n-C18:0, periplasm), encoded by NCNIDKKO_02573.
- ATP(4-) [cytosol] + H2O [cytosol] + Phosphatidylglycerol (didodecanoyl, n-C12:0) [cytosol] -> ADP(3-) [cytosol] + hydron [cytosol] + Phosphatidylglycerol (didodecanoyl, n-C12:0) [periplasm] + phosphate [cytosol]. Phosphatidylglycerol transport via ABC system (n-C12:0, periplasm), encoded by NCNIDKKO_02573.
- ATP(4-) [cytosol] + H2O [cytosol] + Phosphatidylethanolamine (ditetradecanoyl, n-C14:0) [cytosol] -> ADP(3-) [cytosol] + hydron [cytosol] + Phosphatidylethanolamine (ditetradecanoyl, n-C14:0) [periplasm] + phosphate [cytosol]. Phosphatidylethanolamine transport via ABC system (n-C14:0, periplasm), encoded by NCNIDKKO_02573.
- 2-Acyl-sn-glycero-3-phosphoethanolamine (n-C14:1) [periplasm] -> 2-Acyl-sn-glycero-3-phosphoethanolamine (n-C14:1) [cytosol]. 2-Acyl-sn-glycero-3-phosphoethanolamine (n-C14:1) transporter via facilitated diffusion (periplasm), encoded by NCNIDKKO_05068.
- 2-Acyl-sn-glycero-3-phosphoethanolamine (n-C16:1) [periplasm] -> 2-Acyl-sn-glycero-3-phosphoethanolamine (n-C16:1) [cytosol]. 2-Acyl-sn-glycero-3-phosphoethanolamine (n-C16:1) transporter via facilitated diffusion (periplasm), encoded by NCNIDKKO_05068.
- 2-hexadec-9-enoyl-sn-glycerol 3-phosphate [periplasm] -> 2-hexadec-9-enoyl-sn-glycerol 3-phosphate [cytosol]. 2-Acyl-sn-glycero-3-phosphatidate (n-C16:1) transporter via facilitated diffusion (periplasm), encoded by NCNIDKKO_05068.
- 2-octadec-11-enoyl-sn-glycerol 3-phosphate [periplasm] -> 2-octadec-11-enoyl-sn-glycerol 3-phosphate [cytosol]. 2-Acyl-sn-glycero-3-phosphatidate (n-C18:1) transporter via facilitated diffusion (periplasm), encoded by NCNIDKKO_05068.
- 2-Acyl-sn-glycero-3-phosphoglycerol (n-C12:0) [periplasm] -> 2-Acyl-sn-glycero-3-phosphoglycerol (n-C12:0) [cytosol]. 2-Acyl-sn-glycero-3-phosphoglycerol (n-C12:0) transporter via facilitated diffusion (periplasm), encoded by NCNIDKKO_05068.
- ATP(4-) [cytosol] + H2O [cytosol] + 1,2-ditetradec-7-enoyl-sn-glycerol 3-phosphate [cytosol] -> ADP(3-) [cytosol] + hydron [cytosol] + 1,2-ditetradec-7-enoyl-sn-glycerol 3-phosphate [periplasm] + phosphate [cytosol]. Phosphatidate transport via ABC system (n-C14:1, periplasm), encoded by NCNIDKKO_02573.
- ATP(4-) [cytosol] + H2O [cytosol] + 1,2-dihexadec-9-enoyl-sn-glycerol 3-phosphate [cytosol] -> ADP(3-) [cytosol] + hydron [cytosol] + 1,2-dihexadec-9-enoyl-sn-glycerol 3-phosphate [periplasm] + phosphate [cytosol]. Phosphatidate transport via ABC system (n-C16:1, periplasm), encoded by NCNIDKKO_02573.
- ATP(4-) [cytosol] + H2O [cytosol] + 1,2-dioctadecanoyl-sn-glycerol 3-phosphate [cytosol] -> ADP(3-) [cytosol] + hydron [cytosol] + 1,2-dioctadecanoyl-sn-glycerol 3-phosphate [periplasm] + phosphate [cytosol]. Phosphatidate transport via ABC system (n-C18:0, periplasm), encoded by NCNIDKKO_02573.
- ATP(4-) [cytosol] + H2O [cytosol] + Phosphatidylethanolamine (didodecanoyl, n-C12:0) [cytosol] -> ADP(3-) [cytosol] + hydron [cytosol] + Phosphatidylethanolamine (didodecanoyl, n-C12:0) [periplasm] + phosphate [cytosol]. Phosphatidylethanolamine transport via ABC system (n-C12:0, periplasm), encoded by NCNIDKKO_02573.
- Periplasmic protein disulfide isomerase I (reduced) [periplasm] + ubiquinone-8 [cytosol] -> Periplasmic protein disulfide isomerase I (oxidized) [periplasm] + ubiquinol-8 [cytosol]. DsbA protein reoxidation reaction (aerobic), encoded by NCNIDKKO_03058 and NCNIDKKO_05732.
- Protein disulfide isomerase II (oxidized) [periplasm] + Fused thiol:disulfide interchange protein (reduced) [cytosol] -> Protein disulfide isomerase II (reduced) [periplasm] + Fused thiol:disulfide interchange protein (oxidized) [cytosol]. Thiol:disulfide reductase (DsbC), encoded by NCNIDKKO_05146 and NCNIDKKO_01176.
- 2-Acyl-sn-glycero-3-phosphoethanolamine (n-C18:1) [periplasm] -> 2-Acyl-sn-glycero-3-phosphoethanolamine (n-C18:1) [cytosol]. 2-Acyl-sn-glycero-3-phosphoethanolamine (n-C18:1) transporter via facilitated diffusion (periplasm), encoded by NCNIDKKO_05068.
- 2-tetradecanoyl-sn-glycerol 3-phosphate [periplasm] -> 2-tetradecanoyl-sn-glycerol 3-phosphate [cytosol]. 2-Acyl-sn-glycero-3-phosphatidate (n-C14:0) transporter via facilitated diffusion (periplasm), encoded by NCNIDKKO_05068.
- 2-hexadecanoyl-sn-glycerol 3-phosphate [periplasm] -> 2-hexadecanoyl-sn-glycerol 3-phosphate [cytosol]. 2-Acyl-sn-glycero-3-phosphatidate (n-C16:0) transporter via facilitated diffusion (periplasm), encoded by NCNIDKKO_05068.
- 2-octadecanoyl-sn-glycerol 3-phosphate [periplasm] -> 2-octadecanoyl-sn-glycerol 3-phosphate [cytosol]. 2-Acyl-sn-glycero-3-phosphatidate (n-C18:0) transporter via facilitated diffusion (periplasm), encoded by NCNIDKKO_05068.
- 2-tetradec-7-enoyl-sn-glycerol 3-phosphate [periplasm] -> 2-tetradec-7-enoyl-sn-glycerol 3-phosphate [cytosol]. 2-Acyl-sn-glycero-3-phosphatidate (n-C14:1) transporter via facilitated diffusion (periplasm), encoded by NCNIDKKO_05068.
- ATP(4-) [cytosol] + H2O [cytosol] + Phosphatidylethanolamine (dioctadec-11-enoyl, n-C18:1) [cytosol] -> ADP(3-) [cytosol] + hydron [cytosol] + Phosphatidylethanolamine (dioctadec-11-enoyl, n-C18:1) [periplasm] + phosphate [cytosol]. Phosphatidylethanolamine transport via ABC system (n-C18:1, periplasm), encoded by NCNIDKKO_02573.
- Fused thiol:disulfide interchange protein (reduced) [cytosol] + Periplasmic disulfide isomerase/thiol-disulphide oxidase (oxidized) [periplasm] -> Fused thiol:disulfide interchange protein (oxidized) [cytosol] + Periplasmic disulfide isomerase/thiol-disulphide oxidase (reduced) [periplasm]. Thiol:disulfide reductase (DsbG), encoded by NCNIDKKO_02226 and NCNIDKKO_01176.
- 4-Amino-4-deoxy-L-arabinose modified core oligosaccharide lipid A [periplasm] + ATP(4-) [cytosol] + H2O [cytosol] -> 4-Amino-4-deoxy-L-arabinose modified core oligosaccharide lipid A [extracellular space] + ADP(3-) [cytosol] + hydron [cytosol] + phosphate [cytosol]. Arabinose modified core oligosaccharide lipid A transport via ABC system (periplasm to extracellular), encoded by NCNIDKKO_01327 and NCNIDKKO_01326 and NCNIDKKO_00618 and NCNIDKKO_00616 and NCNIDKKO_00617 and NCNIDKKO_01600 and NCNIDKKO_02261.
- ATP(4-) [cytosol] + (enterobacterial common antigen)x4 core oligosaccharide lipid A [periplasm] + H2O [cytosol] -> ADP(3-) [cytosol] + (enterobacterial common antigen)x4 core oligosaccharide lipid A [extracellular space] + hydron [cytosol] + phosphate [cytosol]. Enterobacterial common antigen (x4) core oligosaccharide lipid A transport via ABC system (periplasm to extracellular), encoded by NCNIDKKO_01327 and NCNIDKKO_01326 and NCNIDKKO_00618 and NCNIDKKO_00616 and NCNIDKKO_00617 and NCNIDKKO_01600 and NCNIDKKO_02261.
- ATP(4-) [cytosol] + Core oligosaccharide lipid A diphosphate [periplasm] + H2O [cytosol] -> ADP(3-) [cytosol] + Core oligosaccharide lipid A diphosphate [extracellular space] + hydron [cytosol] + phosphate [cytosol]. Core oligosaccharide lipid A diphosphate transport via ABC system (periplasm to extracellular), encoded by NCNIDKKO_01327 and NCNIDKKO_01326 and NCNIDKKO_00618 and NCNIDKKO_00616 and NCNIDKKO_00617 and NCNIDKKO_01600 and NCNIDKKO_02261.
- ATP(4-) [cytosol] + 2-3-dihydroxybenzoylserine trimer-Fe-III [periplasm] + H2O [cytosol] -> ADP(3-) [cytosol] + 2-3-dihydroxybenzoylserine trimer-Fe-III [cytosol] + hydron [cytosol] + phosphate [cytosol]. 23dhbsz3 Fe III transport via ABC system periplasm, encoded by NCNIDKKO_02203 and NCNIDKKO_02204 and NCNIDKKO_02206 and NCNIDKKO_02208.
- FAD [cytosol] -> FAD [periplasm]. FAD transporter, periplasm, encoded by NCNIDKKO_03956.
- Poly-?-1,6-N-acetyl-D-glucosamine [cytosol] -> Poly-?-1,6-N-acetyl-D-glucosamine [periplasm]. Transport of poly-?-1,6-N-acetyl-D-glucosamine (poly-?-1,6-N-acetyl-D-glucosamine synthase), encoded by NCNIDKKO_02678 and NCNIDKKO_02679.
- FAD [periplasm] <-> FAD [extracellular space]. FAD transport, outer membrane, encoded by NCNIDKKO_01843 or NCNIDKKO_04334 or NCNIDKKO_03262 or NCNIDKKO_02590.
- 1-O-methyl-Beta-D-glucuronate [extracellular space] <-> 1-O-methyl-Beta-D-glucuronate [periplasm]. 1-O-methyl-Beta-D-glucuronate via diffusion (extracellular), encoded by NCNIDKKO_03262 or NCNIDKKO_01843 or NCNIDKKO_04334 or NCNIDKKO_02590.
- FMN [cytosol] -> FMN [periplasm]. FMN transporter, periplasm, encoded by NCNIDKKO_03956.
- FMN [periplasm] <-> FMN [extracellular space]. FMN transport, outer membrane, encoded by NCNIDKKO_02590 or NCNIDKKO_01843 or NCNIDKKO_04334 or NCNIDKKO_03262.
- manganese(2+) [cytosol] -> manganese(2+) [periplasm]. manganese transport in via permease (no H+), encoded by NCNIDKKO_03703.
- ATP(4-) [cytosol] + H2O [cytosol] + (O16 antigen)x4 core oligosaccharide lipid A [periplasm] -> ADP(3-) [cytosol] + hydron [cytosol] + (O16 antigen)x4 core oligosaccharide lipid A [extracellular space] + phosphate [cytosol]. O16 antigen (x4) core oligosaccharide lipid A transport via ABC system (periplasm to extracellular), encoded by NCNIDKKO_01327 and NCNIDKKO_01326 and NCNIDKKO_00618 and NCNIDKKO_00616 and NCNIDKKO_00617 and NCNIDKKO_01600 and NCNIDKKO_02261.
- ATP(4-) [cytosol] + Phosphoethanolamine KDO(2)-lipid (A) [periplasm] + H2O [cytosol] -> ADP(3-) [cytosol] + Phosphoethanolamine KDO(2)-lipid (A) [extracellular space] + hydron [cytosol] + phosphate [cytosol]. Phosphoethanolamine lipid A transport via ABC system (periplasm to extracellular), encoded by NCNIDKKO_01327 and NCNIDKKO_01326 and NCNIDKKO_00618 and NCNIDKKO_00616 and NCNIDKKO_00617 and NCNIDKKO_01600 and NCNIDKKO_02261.
- O16 antigen undecaprenyl diphosphate [cytosol] -> O16 antigen undecaprenyl diphosphate [periplasm]. O16 antigen (flippase, cytoplasm to periplasm), encoded by GAP.
- 1' Phosphoethanolamin lipidIVa [periplasm] -> Periplasmic lipid A binding protein [periplasm] + 1' Phosphoethanolamin lipidIVa [extracellular space]. Phosphoethanolamine lipid IVa transport via vector periplasm to extracellular, encoded by NCNIDKKO_03280.